A KEGG organism pathway
Organism: Achromobacter sp. HNDS-1 (Prokaryotes > Bacteria > Betaproteobacteria > Achromobacter)
Genes are placed on KEGG's reference pathway by orthology. The organism may not use every step.
Only part of this genome's gene assignments is listed here.

## Reactions
  Hydrogen selenide => Selenophosphoric acid. ATP + Hydrogen selenide + H2O <=> AMP + Selenophosphoric acid + Orthophosphate (R03595, EC 2.7.9.3). Catalysed by selenide, water dikinase: selD (ABFG95_16575).
  L-Seryl-tRNA(Sec) + Selenophosphoric acid => L-Selenocysteinyl-tRNA(Sec). L-Seryl-tRNA(Sec) + Selenophosphoric acid <=> L-Selenocysteinyl-tRNA(Sec) + Orthophosphate (R08219, EC 2.9.1.1). Catalysed by L-seryl-tRNA(Ser) seleniumtransferase: selA (ABFG95_16545).
  Selenate => Adenylyl selenate. ATP + Selenate <=> Diphosphate + Adenylyl selenate (R04929, EC 2.7.7.4). Catalysed by sulfate adenylyltransferase subunit 2: cysD (ABFG95_22285).
  L-Selenocystathionine => Selenohomocysteine. L-Selenocystathionine + H2O <=> Selenohomocysteine + Ammonia + Pyruvate (R04941, EC 4.4.1.13). Catalysed by cysteine-S-conjugate beta-lyase: metC (ABFG95_14690), metC (ABFG95_15460), metC (ABFG95_27625), metC (ABFG95_28080).
  Selenohomocysteine => L-Selenomethionine. Selenohomocysteine + 5-Methyltetrahydropteroyltri-L-glutamate <=> L-Selenomethionine + Tetrahydropteroyltri-L-glutamate (R09365, EC 2.1.1.13). Catalysed by 5-methyltetrahydrofolate--homocysteine methyltransferase: metH (ABFG95_17305).
  L-Selenomethionine => Selenomethionyl-tRNA(Met). ATP + L-Selenomethionine + tRNA(Met) <=> AMP + Diphosphate + Selenomethionyl-tRNA(Met) (R04773, EC 6.1.1.10). Catalysed by methionyl-tRNA synthetase: metG (ABFG95_11285).
  Selenite => Hydrogen selenide. Hydrogen selenide + 3 NADP+ + 3 H2O <=> Selenite + 3 NADPH + 5 H+ (R03596, EC 1.8.1.9). Catalysed by thioredoxin reductase (NADPH): trxB (ABFG95_20365).
  Methylselenic acid => Methaneselenol. 2 NADPH + 2 H+ + Methylselenic acid <=> 2 NADP+ + 2 H2O + Methaneselenol (R09372, EC 1.8.1.9). Catalysed by thioredoxin reductase (NADPH): trxB.

Name of this pathway: Selenocompound metabolism - Achromobacter sp. HNDS-1
KEGG pathway achh00450
Class: Metabolism > Metabolism of other amino acids
